Biosynthesis of secondary metabolites - Lemur catta (Ring-tailed lemur) (part 1 of 3)
KEGG pathway lcat01110
Organism: Lemur catta (Ring-tailed lemur) (Eukaryotes > Animals > Mammals > Primates)
The steps and any description are KEGG's general ones. This genome's genes are matched to them by orthology.
Class: Pathway map

[Heme biosynthesis, animals and fungi, glycine => heme (module M00868, complete in this genome)]
(1) Glycine <=> 5-Aminolevulinate. Succinyl-CoA + Glycine <=> 5-Aminolevulinate + CoA + CO2 (R00830, EC 2.3.1.37). Catalysed by 5-aminolevulinate synthase: ALAS1 (123623203), ALAS2 (123628895).
(2) 5-Aminolevulinate <=> Porphobilinogen. 2 5-Aminolevulinate <=> Porphobilinogen + 2 H2O (R00036, EC 4.2.1.24). Catalysed by porphobilinogen synthase: ALAD (123646505).
(3) Porphobilinogen <=> Hydroxymethylbilane. 4 Porphobilinogen + H2O <=> Hydroxymethylbilane + 4 Ammonia (R00084, EC 2.5.1.61). Catalysed by hydroxymethylbilane synthase: HMBS (123641493).
(4) Hydroxymethylbilane <=> Uroporphyrinogen III. Hydroxymethylbilane <=> Uroporphyrinogen III + H2O (R03165, EC 4.2.1.75). Catalysed by uroporphyrinogen-III synthase: UROS (123649879).
(5) Uroporphyrinogen III <=> Coproporphyrinogen III. Uroporphyrinogen III <=> Coproporphyrinogen III + 4 CO2 (R03197, EC 4.1.1.37). Catalysed by uroporphyrinogen decarboxylase: 123629505, UROD (123634214).
(6) Coproporphyrinogen III <=> Protoporphyrinogen IX. Coproporphyrinogen III + Oxygen <=> Protoporphyrinogen IX + 2 CO2 + 2 H2O (R03220, EC 1.3.3.3). Catalysed by coproporphyrinogen III oxidase: CPOX (123630617).
(7) Protoporphyrinogen IX <=> Protoporphyrin. Protoporphyrinogen IX + 3 Oxygen <=> Protoporphyrin + 3 Hydrogen peroxide (R03222, EC 1.3.3.4). Catalysed by protoporphyrinogen/coproporphyrinogen III oxidase: PPOX (123635215).
(8) Protoporphyrin <=> Heme. Protoporphyrin + Fe2+ <=> Heme + 2 H+ (R00310, EC 4.98.1.1). Catalysed by protoporphyrin/coproporphyrin ferrochelatase: FECH (123621586).

[C5 isoprenoid biosynthesis, mevalonate pathway (module M00095, complete in this genome)]
(1) Acetyl-CoA <=> Acetoacetyl-CoA. 2 Acetyl-CoA <=> CoA + Acetoacetyl-CoA (R00238, EC 2.3.1.16, 2.3.1.9). Catalysed by acetyl-CoA C-acetyltransferase: ACAT2 (123633426), ACAT1 (123641739); acetyl-CoA acyltransferase 2: ACAA2 (123621943); acetyl-CoA acyltransferase: HADHB (123636689); acetyl-CoA acyltransferase 1: ACAA1 (123627146).
(2) Acetoacetyl-CoA + Acetyl-CoA <=> (S)-3-Hydroxy-3-methylglutaryl-CoA. (S)-3-Hydroxy-3-methylglutaryl-CoA + CoA <=> Acetyl-CoA + H2O + Acetoacetyl-CoA (R01978, EC 2.3.3.10). Catalysed by hydroxymethylglutaryl-CoA synthase: HMGCS2 (123635123), HMGCS1 (123648216).
(3) (S)-3-Hydroxy-3-methylglutaryl-CoA <=> (R)-Mevalonate. (R)-Mevalonate + CoA + 2 NADP+ <=> (S)-3-Hydroxy-3-methylglutaryl-CoA + 2 NADPH + 2 H+ (R02082, EC 1.1.1.34). Catalysed by hydroxymethylglutaryl-CoA reductase (NADPH): HMGCR (123648553).
(4) (R)-Mevalonate <=> (R)-5-Phosphomevalonate. ATP + (R)-Mevalonate <=> ADP + (R)-5-Phosphomevalonate (R02245, EC 2.7.1.36). Catalysed by mevalonate kinase: MVK (123625890).
(5) (R)-5-Phosphomevalonate <=> (R)-5-Diphosphomevalonate. ATP + (R)-5-Phosphomevalonate <=> ADP + (R)-5-Diphosphomevalonate (R03245, EC 2.7.4.2). Catalysed by phosphomevalonate kinase: PMVK (123634035).
(6) (R)-5-Diphosphomevalonate <=> Isopentenyl diphosphate. ATP + (R)-5-Diphosphomevalonate <=> ADP + Orthophosphate + Isopentenyl diphosphate + CO2 (R01121, EC 4.1.1.33). Catalysed by diphosphomevalonate decarboxylase: MVD (123625376).
(7) Isopentenyl diphosphate <=> Dimethylallyl diphosphate (R01123, EC 5.3.3.2). Catalysed by isopentenyl-diphosphate Delta-isomerase: IDI1 (123623501).

[C10-C20 isoprenoid biosynthesis, non-plant eukaryotes (module M00367, complete in this genome)]
(1) Dimethylallyl diphosphate + Isopentenyl diphosphate <=> Geranyl diphosphate. Dimethylallyl diphosphate + Isopentenyl diphosphate <=> Diphosphate + Geranyl diphosphate (R01658, EC 2.5.1.1). Catalysed by farnesyl diphosphate synthase: FDPS (123634070); geranylgeranyl diphosphate synthase, type III: GGPS1 (123627581).
(2) Geranyl diphosphate + Isopentenyl diphosphate <=> trans,trans-Farnesyl diphosphate. Geranyl diphosphate + Isopentenyl diphosphate <=> Diphosphate + trans,trans-Farnesyl diphosphate (R02003, EC 2.5.1.10). Catalysed by farnesyl diphosphate synthase: FDPS; geranylgeranyl diphosphate synthase, type III: GGPS1.
(3) trans,trans-Farnesyl diphosphate + Isopentenyl diphosphate <=> Geranylgeranyl diphosphate. trans,trans-Farnesyl diphosphate + Isopentenyl diphosphate <=> Diphosphate + Geranylgeranyl diphosphate (R02061, EC 2.5.1.29). Catalysed by geranylgeranyl diphosphate synthase, type III: GGPS1.

[Ergocalciferol biosynthesis, FPP => ergosterol/ergocalciferol (module M00102, partly present)]
(1) trans,trans-Farnesyl diphosphate <=> Presqualene diphosphate. 2 trans,trans-Farnesyl diphosphate <=> Diphosphate + Presqualene diphosphate (R00702, EC 2.5.1.21). Catalysed by farnesyl-diphosphate farnesyltransferase: FDFT1 (123626545).
(2) Presqualene diphosphate <=> Squalene. Presqualene diphosphate + NADPH + H+ <=> Diphosphate + Squalene + NADP+ (R02872, EC 2.5.1.21). Catalysed by farnesyl-diphosphate farnesyltransferase: FDFT1.
(3) Squalene <=> (S)-2,3-Epoxysqualene. Squalene + Oxygen + [Reduced NADPH---hemoprotein reductase] <=> (S)-2,3-Epoxysqualene + [Oxidized NADPH---hemoprotein reductase] + H2O (R02874, EC 1.14.14.17). Catalysed by squalene monooxygenase: 123626491, SQLE (123645008).
(4) (S)-2,3-Epoxysqualene <=> Lanosterol (R03199, EC 5.4.99.7). Catalysed by lanosterol synthase: LSS (123630831).
(5) Lanosterol <=> 4,4-Dimethyl-5alpha-cholesta-8,14,24-trien-3beta-ol. Lanosterol + 3 [Reduced NADPH---hemoprotein reductase] + 3 Oxygen <=> 4,4-Dimethyl-5alpha-cholesta-8,14,24-trien-3beta-ol + Formate + 3 [Oxidized NADPH---hemoprotein reductase] + 4 H2O (R05640, EC 1.14.14.154). Catalysed by sterol 14alpha-demethylase: 123647306.
(6) 4,4-Dimethyl-5alpha-cholesta-8,14,24-trien-3beta-ol <=> 14-Demethyllanosterol. 14-Demethyllanosterol + NADP+ <=> 4,4-Dimethyl-5alpha-cholesta-8,14,24-trien-3beta-ol + NADPH + H+ (R05639, EC 1.3.1.70). Catalysed by Delta14-sterol reductase: TM7SF2 (123641388); Delta14-sterol reductase (lamin-B receptor): LBR (123627516).
(7) 14-Demethyllanosterol <=> 4alpha-Methylzymosterol-4-carboxylate. 14-Demethyllanosterol + 6 Ferrocytochrome b5 + 3 Oxygen + 6 H+ <=> 4alpha-Methylzymosterol-4-carboxylate + 6 Ferricytochrome b5 + 4 H2O (R07509, EC 1.14.18.9). Catalysed by methylsterol monooxygenase: MSMO1 (123638713).
(8) 4alpha-Methylzymosterol-4-carboxylate <=> 3-Keto-4-methylzymosterol. 4alpha-Methylzymosterol-4-carboxylate + NADP+ <=> 3-Keto-4-methylzymosterol + NADPH + H+ + CO2 (R07494, EC 1.1.1.170). Catalysed by sterol-4alpha-carboxylate 3-dehydrogenase (decarboxylating): NSDHL (123628689).
(9) 3-Keto-4-methylzymosterol <=> 4alpha-Methylzymosterol. 3-Keto-4-methylzymosterol + NADPH + H+ <=> 4alpha-Methylzymosterol + NADP+ (R07495, EC 1.1.1.270). Catalysed by 17beta-estradiol 17-dehydrogenase / 3beta-hydroxysteroid 3-dehydrogenase: HSD17B7 (123635243).
(10) 4alpha-Methylzymosterol <=> 4alpha-Carboxy-5alpha-cholesta-8,24-dien-3beta-ol. 4alpha-Methylzymosterol + 6 Ferrocytochrome b5 + 3 Oxygen + 6 H+ <=> 4alpha-Carboxy-5alpha-cholesta-8,24-dien-3beta-ol + 6 Ferricytochrome b5 + 4 H2O (R12403, EC 1.14.18.9). Catalysed by methylsterol monooxygenase: MSMO1.
(11) 4alpha-Carboxy-5alpha-cholesta-8,24-dien-3beta-ol <=> Zymosterone. 4alpha-Carboxy-5alpha-cholesta-8,24-dien-3beta-ol + NADP+ <=> Zymosterone + NADPH + H+ + CO2 (R12404, EC 1.1.1.170). Catalysed by sterol-4alpha-carboxylate 3-dehydrogenase (decarboxylating): NSDHL.
(12) Zymosterone <=> Zymosterol. Zymosterone + NADPH + H+ <=> Zymosterol + NADP+ (R12405, EC 1.1.1.270). Catalysed by 17beta-estradiol 17-dehydrogenase / 3beta-hydroxysteroid 3-dehydrogenase: HSD17B7.
(13) Zymosterol <=> Fecosterol. Reaction R04427. No gene is listed for this step.
(14) Fecosterol => Episterol. Reaction R07497. No gene is listed for this step.
(15) Episterol <=> 5-Dehydroepisterol. Episterol + 2 Ferrocytochrome b5 + Oxygen + 2 H+ <=> 5-Dehydroepisterol + 2 Ferricytochrome b5 + 2 H2O (R07491, EC 1.14.19.20). Catalysed by Delta7-sterol 5-desaturase: SC5D (123641240).
(16) 5-Dehydroepisterol <=> Ergosta-5,7,22,24(28)-tetraen-3beta-ol. Reaction R07506. No gene is listed for this step.
(17) Ergosta-5,7,22,24(28)-tetraen-3beta-ol <=> Ergosterol. Reaction R05641. No gene is listed for this step.
(18) Ergosterol => Vitamin D2. Ergosterol + hn <=> Vitamin D2 (R03677). Non-enzymatic.

[Photorespiration (module M00532, partly present)]
(1) D-Ribulose 1,5-bisphosphate <=> 2-Phosphoglycolate + 3-Phospho-D-glycerate. Reaction R03140. No gene is listed for this step.
(2) 2-Phosphoglycolate <=> Glycolate. 2-Phosphoglycolate + H2O <=> Glycolate + Orthophosphate (R01334, EC 3.1.3.18). Catalysed by phosphoglycolate phosphatase: PGP (123631489).
(3) Glycolate + Oxygen <=> Glyoxylate + Hydrogen peroxide (R00475, EC 1.1.3.15). Catalysed by (S)-2-hydroxy-acid oxidase: HAO1 (123622049), HAO2 (123635117).
(4) Hydrogen peroxide <=> Oxygen. 2 Hydrogen peroxide <=> Oxygen + 2 H2O (R00009, EC 1.11.1.6). Catalysed by catalase: CAT (123642582).
(5) From the product of step 3: Glyoxylate + L-Glutamate <=> 2-Oxoglutarate + Glycine. Glycine + 2-Oxoglutarate <=> Glyoxylate + L-Glutamate (R00372, EC 2.6.1.44). Catalysed by alanine-glyoxylate transaminase / (R)-3-amino-2-methylpropionate-pyruvate transaminase: AGXT2 (123648239); alanine-glyoxylate transaminase / serine-glyoxylate transaminase / serine-pyruvate transaminase: AGXT (123643951).
- Alternative to step 5: Glyoxylate => Glycine. L-Alanine + Glyoxylate <=> Pyruvate + Glycine (R00369, EC 2.6.1.44). Catalysed by alanine-glyoxylate transaminase / (R)-3-amino-2-methylpropionate-pyruvate transaminase: AGXT2; alanine-glyoxylate transaminase / serine-glyoxylate transaminase / serine-pyruvate transaminase: AGXT.
(6) Glycine <=> L-Serine. 5,10-Methylenetetrahydrofolate + Glycine + H2O <=> Tetrahydrofolate + L-Serine (R00945, EC 2.1.2.1). Catalysed by glycine hydroxymethyltransferase: SHMT1 (123621104), SHMT2 (123639612).
(7) L-Serine + Glyoxylate <=> Hydroxypyruvate + Glycine (R00588, EC 2.6.1.45). Catalysed by alanine-glyoxylate transaminase / serine-glyoxylate transaminase / serine-pyruvate transaminase: AGXT.
(8) Hydroxypyruvate <=> D-Glycerate. D-Glycerate + NAD+ <=> Hydroxypyruvate + NADH + H+ (R01388, EC 1.1.1.81). Catalysed by glyoxylate/hydroxypyruvate reductase: GRHPR (123645934). Alternatively: D-Glycerate + NADP+ <=> Hydroxypyruvate + NADPH + H+ (R01392, EC 1.1.1.79, 1.1.1.81). Catalysed by glyoxylate/hydroxypyruvate reductase: GRHPR.
(9) D-Glycerate <=> 3-Phospho-D-glycerate. Reaction R01514. No gene is listed for this step.
(10) From the product of step 7: Glycine <=> Ammonia. Glycine + Tetrahydrofolate + NAD+ <=> 5,10-Methylenetetrahydrofolate + Ammonia + CO2 + NADH + H+ (R01221, EC 1.4.1.27). Catalysed by glycine cleavage system P protein (glycine dehydrogenase): GLDC (123646648); dihydrolipoyl dehydrogenase: DLD (123647713); glycine cleavage system T protein (aminomethyltransferase): AMT (123623273); glycine cleavage system H protein: GCSH (123625069).

[Glyoxylate cycle (module M00012, partly present)]
(1) Acetyl-CoA + Oxaloacetate <=> Citrate. Citrate + CoA <=> Acetyl-CoA + H2O + Oxaloacetate (R00351, EC 2.3.3.1). Catalysed by citrate synthase: CS (123639655).
(2) Citrate <=> cis-Aconitate. Citrate <=> cis-Aconitate + H2O (R01325, EC 4.2.1.3). Catalysed by aconitate hydratase: ACO2 (123640304), ACO1 (123646235).
(3) cis-Aconitate <=> Isocitrate. Isocitrate <=> cis-Aconitate + H2O (R01900, EC 4.2.1.3). Catalysed by aconitate hydratase: ACO2, ACO1.
(4) Isocitrate <=> Glyoxylate. Reaction R00479. No gene is listed for this step.
(5) Acetyl-CoA + Glyoxylate => (S)-Malate. Reaction R00472 or R00473 then R10612. No gene is listed for this step.
(6) (S)-Malate <=> Oxaloacetate. (S)-Malate + NAD+ <=> Oxaloacetate + NADH + H+ (R00342, EC 1.1.1.37). Catalysed by malate dehydrogenase: MDH1 (123636963), 123644347; malate dehydrogenase: MDH2 (123632594), 123642951.

[Ornithine-ammonia cycle (module M00978, partly present)]
(1) Ammonia <=> L-Glutamine. ATP + L-Glutamate + Ammonia <=> ADP + Orthophosphate + L-Glutamine (R00253, EC 6.3.1.2). Catalysed by glutamine synthetase: GLUL (123626908).
(2) L-Glutamine <=> Carbamoyl phosphate. 2 ATP + L-Glutamine + HCO3- + H2O <=> 2 ADP + Orthophosphate + L-Glutamate + Carbamoyl phosphate (R00575, EC 6.3.5.5). Catalysed by carbamoyl-phosphate synthase / aspartate carbamoyltransferase / dihydroorotase: CAD (123636721).
(3) Carbamoyl phosphate <=> L-Citrulline. Reaction R01398. No gene is listed for this step.
(4) L-Citrulline <=> N-(L-Arginino)succinate. ATP + L-Citrulline + L-Aspartate <=> AMP + Diphosphate + N-(L-Arginino)succinate (R01954, EC 6.3.4.5). Catalysed by argininosuccinate synthase: ASS1 (123646597).
(5) N-(L-Arginino)succinate <=> L-Arginine. N-(L-Arginino)succinate <=> Fumarate + L-Arginine (R01086, EC 4.3.2.1). Catalysed by argininosuccinate lyase: ASL (123632659).
(6) L-Arginine <=> CO2 + Ammonia. Reaction R13308. No gene is listed for this step.

[Further reactions]
- Obtusifoliol <=> 4alpha-Methyl-5alpha-ergosta-8,14,24(28)-trien-3beta-ol. Obtusifoliol + 3 [Reduced NADPH---hemoprotein reductase] + 3 Oxygen <=> 4alpha-Methyl-5alpha-ergosta-8,14,24(28)-trien-3beta-ol + Formate + 3 [Oxidized NADPH---hemoprotein reductase] + 4 H2O (R05731, EC 1.14.14.154). Catalysed by sterol 14alpha-demethylase: 123647306.
- 4alpha-Methyl-5alpha-ergosta-8,14,24(28)-trien-3beta-ol <=> 4alpha-Methylfecosterol. 4alpha-Methyl-5alpha-ergosta-8,14,24(28)-trien-3beta-ol + NADPH + H+ <=> 4alpha-Methylfecosterol + NADP+ (R07483, EC 1.3.1.70). Catalysed by Delta14-sterol reductase: TM7SF2.
- 4alpha-Methylfecosterol <=> 24-Methylenelophenol (R07484, EC 5.3.3.5). Catalysed by cholestenol Delta-isomerase: EBP (123628354).
- Delta7-Avenasterol <=> 5-Dehydroavenasterol. Delta7-Avenasterol + 2 Ferrocytochrome b5 + Oxygen + 2 H+ <=> 5-Dehydroavenasterol + 2 Ferricytochrome b5 + 2 H2O (R07486, EC 1.14.19.20). Catalysed by Delta7-sterol 5-desaturase: SC5D.
- 5-Dehydroavenasterol <=> Isofucosterol (R07487, EC 1.3.1.21). Catalysed by 7-dehydrocholesterol reductase: DHCR7 (123642791).
- Isofucosterol <=> beta-Sitosterol. Isofucosterol + NADPH + H+ <=> beta-Sitosterol + NADP+ (R07488, EC 1.3.1.-). Catalysed by Delta24-sterol reductase: DHCR24 (123635605).
- 5-Dehydroepisterol <=> 24-Methylenecholesterol (R07492, EC 1.3.1.21). Catalysed by 7-dehydrocholesterol reductase: DHCR7.
- 24-Methylenecholesterol <=> Campesterol. 24-Methylenecholesterol + NADPH + H+ <=> Campesterol + NADP+ (R07493, EC 1.3.1.-). Catalysed by Delta24-sterol reductase: DHCR24.
- OPC8-CoA <=> trans-2-Enoyl-OPC8-CoA. OPC8-CoA + FAD <=> trans-2-Enoyl-OPC8-CoA + FADH2 (R07888, EC 1.3.3.6). Catalysed by acyl-CoA oxidase: ACOX3 (123622139), ACOX1 (123650816).
- 3-Oxo-OPC8-CoA <=> OPC6-CoA. OPC6-CoA + Acetyl-CoA <=> CoA + 3-Oxo-OPC8-CoA (R07891, EC 2.3.1.16). Catalysed by acetyl-CoA acyltransferase 1: ACAA1.
- OPC6-CoA <=> trans-2-Enoyl-OPC6-CoA. OPC6-CoA + FAD <=> trans-2-Enoyl-OPC6-CoA + FADH2 (R07892, EC 1.3.3.6). Catalysed by acyl-CoA oxidase: ACOX3, ACOX1.
- 3-Oxo-OPC6-CoA <=> OPC4-CoA. OPC4-CoA + Acetyl-CoA <=> CoA + 3-Oxo-OPC6-CoA (R07895, EC 2.3.1.16). Catalysed by acetyl-CoA acyltransferase 1: ACAA1.
- OPC4-CoA <=> trans-2-Enoyl-OPC4-CoA. OPC4-CoA + FAD <=> trans-2-Enoyl-OPC4-CoA + FADH2 (R07896, EC 1.3.3.6). Catalysed by acyl-CoA oxidase: ACOX3, ACOX1.
- 3-Oxo-OPC4-CoA <=> (+)-7-Isojasmonic acid CoA. (+)-7-Isojasmonic acid CoA + Acetyl-CoA <=> CoA + 3-Oxo-OPC4-CoA (R07899, EC 2.3.1.16). Catalysed by acetyl-CoA acyltransferase 1: ACAA1.
- 3-Methyl-2-oxobutanoic acid <=> L-Valine. L-Valine + 2-Oxoglutarate <=> 3-Methyl-2-oxobutanoic acid + L-Glutamate (R01214, EC 2.6.1.42). Catalysed by branched-chain amino acid aminotransferase: BCAT2 (123623851), BCAT1 (123639925).
- (S)-3-Methyl-2-oxopentanoic acid <=> L-Isoleucine. L-Isoleucine + 2-Oxoglutarate <=> (S)-3-Methyl-2-oxopentanoic acid + L-Glutamate (R02199, EC 2.6.1.42). Catalysed by branched-chain amino acid aminotransferase: BCAT2, BCAT1.
- L-Glutamate <=> L-Glutamyl-tRNA(Glu). tRNA(Glu) + L-Glutamate + ATP <=> L-Glutamyl-tRNA(Glu) + Diphosphate + AMP (R05578, EC 6.1.1.17). Catalysed by glutamyl-tRNA synthetase: EARS2 (123632483); bifunctional glutamyl/prolyl-tRNA synthetase: EPRS1 (123627005).
- Riboflavin <=> FMN. ATP + Riboflavin <=> ADP + FMN (R00549, EC 2.7.1.26). Catalysed by riboflavin kinase: RFK (123646008).
- FMN <=> FAD. ATP + FMN <=> Diphosphate + FAD (R00161, EC 2.7.7.2). Catalysed by FAD synthetase: FLAD1 (123634041).
- 4-Hydroxybenzoate + all-trans-Polyprenyl diphosphate <=> 4-Hydroxy-3-polyprenylbenzoate. all-trans-Polyprenyl diphosphate + 4-Hydroxybenzoate <=> 4-Hydroxy-3-polyprenylbenzoate + Diphosphate (R05000, EC 2.5.1.39). Catalysed by 4-hydroxybenzoate polyprenyltransferase: COQ2 (123627229).
- 2-Methoxy-6-all-trans-polyprenyl-1,4-benzoquinol <=> 5-Methoxy-2-methyl-3-(all-trans-polyprenyl)benzene-1,4-diol. S-Adenosyl-L-methionine + 2-Methoxy-6-all-trans-polyprenyl-1,4-benzoquinol <=> S-Adenosyl-L-homocysteine + 5-Methoxy-2-methyl-3-(all-trans-polyprenyl)benzene-1,4-diol (R09737, EC 2.1.1.201). Catalysed by 2-methoxy-6-polyprenyl-1,4-benzoquinol methylase: COQ5 (123625925).
- 5-Methoxy-2-methyl-3-(all-trans-polyprenyl)benzene-1,4-diol <=> 3-Demethylubiquinol. 5-Methoxy-2-methyl-3-(all-trans-polyprenyl)benzene-1,4-diol + Reduced acceptor + Oxygen <=> 3-Demethylubiquinol + Acceptor + H2O (R12067, EC 1.14.99.60). Catalysed by 3-demethoxyubiquinol 3-hydroxylase: COQ7 (123632432).
- D-Fructose 6-phosphate <=> D-Mannose 6-phosphate. D-Mannose 6-phosphate <=> D-Fructose 6-phosphate (R00772, EC 5.3.1.8). Catalysed by mannose-6-phosphate isomerase: MPI (123624432).
- D-Mannose 6-phosphate <=> D-Mannose 1-phosphate (R01818, EC 5.4.2.8). Catalysed by phosphomannomutase: PMM2 (123632360), PMM1 (123640302).
- D-Mannose 1-phosphate <=> GDP-mannose. GTP + D-Mannose 1-phosphate <=> Diphosphate + GDP-mannose (R00885, EC 2.7.7.13). Catalysed by mannose-1-phosphate guanylyltransferase: GMPPB (123623269), GMPPA (123643728).
- L-Galactose <=> L-Galactono-1,4-lactone. L-Galactose + NAD+ <=> L-Galactono-1,4-lactone + NADH + H+ (R07675, EC 1.1.1.122). Catalysed by D-threo-aldose 1-dehydrogenase: HSD17B14 (123623852).
- L-Methionine <=> S-Adenosyl-L-methionine. Orthophosphate + Diphosphate + S-Adenosyl-L-methionine <=> ATP + L-Methionine + H2O (R00177, EC 2.5.1.6). Catalysed by S-adenosylmethionine synthetase: MAT2A (123637122), MAT2B (123637991), MAT1A (123649858).
- L-Tryptophan <=> Tryptamine. L-Tryptophan <=> Tryptamine + CO2 (R00685, EC 4.1.1.105, 4.1.1.28). Catalysed by aromatic-L-amino-acid/L-tryptophan decarboxylase: DDC (123647351).
- Amylose <=> Starch (R02110, EC 2.4.1.18). Catalysed by 1,4-alpha-glucan branching enzyme: GBE1 (123630633).
- L-Aspartate <=> beta-Alanine. L-Aspartate <=> beta-Alanine + CO2 (R00489, EC 4.1.1.11, 4.1.1.15). Catalysed by glutamate decarboxylase: 123621729, GAD2 (123626227); sulfinoalanine decarboxylase / aspartate 1-decarboxylase: CSAD (123639776), GADL1 (123641199).
- dTDP-glucose <=> dTDP-4-oxo-6-deoxy-D-glucose. dTDP-glucose <=> dTDP-4-oxo-6-deoxy-D-glucose + H2O (R06513, EC 4.2.1.46). Catalysed by dTDP-glucose 4,6-dehydratase: TGDS (123649132).
- Phenylpyruvate <=> L-Phenylalanine. L-Phenylalanine + 2-Oxoglutarate <=> Phenylpyruvate + L-Glutamate (R00694, EC 2.6.1.1, 2.6.1.5). Catalysed by tyrosine aminotransferase: TAT (123625036); aspartate aminotransferase, cytoplasmic: GOT1L1 (123626687), GOT1 (123650153); aspartate aminotransferase, mitochondrial: GOT2 (123625257), 123628641.
- 24-Methylenecholesterol <=> 24-epi-Campesterol. 24-Methylenecholesterol + NADPH + H+ <=> 24-epi-Campesterol + NADP+ (R11096, EC 1.3.1.-). Catalysed by Delta24-sterol reductase: DHCR24.
- trans,trans-Farnesyl diphosphate <=> ditrans,polycis-Polyprenyl diphosphate. trans,trans-Farnesyl diphosphate + n Isopentenyl diphosphate <=> ditrans,polycis-Polyprenyl diphosphate + n Diphosphate (R05556, EC 2.5.1.87). Catalysed by ditrans,polycis-polyprenyl diphosphate synthase: DHDDS (123634358); dehydrodolichyl diphosphate syntase complex subunit NUS1: NUS1 (123633205).
- trans,trans-Farnesyl diphosphate <=> all-trans-Decaprenyl diphosphate. trans,trans-Farnesyl diphosphate + 7 Isopentenyl diphosphate <=> all-trans-Decaprenyl diphosphate + 7 Diphosphate (R09249, EC 2.5.1.91). Catalysed by decaprenyl-diphosphate synthase subunit 1: PDSS1 (123625179); decaprenyl-diphosphate synthase subunit 2: PDSS2 (123633127).
- trans,trans-Farnesyl diphosphate <=> S-Farnesyl protein. trans,trans-Farnesyl diphosphate + Protein-cysteine <=> S-Farnesyl protein + Diphosphate (R09844, EC 2.5.1.58). Catalysed by protein farnesyltransferase subunit beta: FNTB (123647937); protein farnesyltransferase/geranylgeranyltransferase type-1 subunit alpha: FNTA (123626597).
- S-Farnesyl protein <=> Protein C-terminal S-farnesyl-L-cysteine. S-Farnesyl protein + H2O <=> Protein C-terminal S-farnesyl-L-cysteine + Peptide (R09845, EC 3.4.24.84). Catalysed by STE24 endopeptidase: ZMPSTE24 (123635698); intramembrane prenyl-peptidase: RCE1 (123642873).
- Protein C-terminal S-farnesyl-L-cysteine <=> Protein C-terminal S-farnesyl-L-cysteine methyl ester. S-Adenosyl-L-methionine + Protein C-terminal S-farnesyl-L-cysteine <=> S-Adenosyl-L-homocysteine + Protein C-terminal S-farnesyl-L-cysteine methyl ester (R04496, EC 2.1.1.100). Catalysed by protein-S-isoprenylcysteine O-methyltransferase: ICMT (123634554).
- Farnesylcysteine <=> 2-trans,6-trans-Farnesal. Farnesylcysteine + Oxygen + H2O <=> 2-trans,6-trans-Farnesal + L-Cysteine + Hydrogen peroxide (R09562, EC 1.8.3.5, 1.8.3.6). Catalysed by prenylcysteine oxidase / farnesylcysteine lyase: 123637018, 123637020, PCYOX1L (123638086).
- Lanosterol <=> 4,4-Dimethyl-5alpha-cholesta-8,14,24-trien-3beta-ol. Lanosterol + 6 Reduced ferredoxin + 6 H+ + 3 Oxygen <=> 4,4-Dimethyl-5alpha-cholesta-8,14,24-trien-3beta-ol + Formate + 6 Oxidized ferredoxin + 4 H2O (R12323, EC 1.14.15.36). Catalysed by sterol 14alpha-demethylase: 123647306.
- Zymosterol <=> 5alpha-Cholest-8-en-3beta-ol. Zymosterol + NADPH + H+ <=> 5alpha-Cholest-8-en-3beta-ol + NADP+ (R07498, EC 1.3.1.72). Catalysed by Delta24-sterol reductase: DHCR24.
- Acyl-carrier protein + Malonyl-CoA <=> Malonyl-[acyl-carrier protein]. Malonyl-CoA + Acyl-carrier protein <=> CoA + Malonyl-[acyl-carrier protein] (R01626, EC 2.3.1.39). Catalysed by [acyl-carrier-protein] S-malonyltransferase: MCAT (123640264).
- Acetyl-CoA + Oxaloacetate <=> Citrate. ATP + Citrate + CoA <=> ADP + Orthophosphate + Acetyl-CoA + Oxaloacetate (R00352, EC 2.3.3.8). Catalysed by ATP citrate (pro-S)-lyase: ACLY (123620941).
- Acetyl-CoA <=> Malonyl-CoA. ATP + Acetyl-CoA + HCO3- <=> ADP + Orthophosphate + Malonyl-CoA (R00742, EC 6.4.1.2). Catalysed by acetyl-CoA carboxylase / biotin carboxylase 2: ACACB (123625896); acetyl-CoA carboxylase / biotin carboxylase 1: ACACA (123620372).
- Acetaldehyde <=> Acetate. Acetaldehyde + NAD+ + H2O <=> Acetate + NADH + H+ (R00710, EC 1.2.1.3). Catalysed by aldehyde dehydrogenase (NAD+): ALDH2 (123626041), ALDH1B1 (123645957), ALDH3A2 (123650578); aldehyde dehydrogenase family 9 member A1: ALDH9A1 (123634927); aldehyde dehydrogenase family 7 member A1: ALDH7A1 (123648287).
- Acetate <=> Acetyl-CoA. ATP + Acetate + CoA <=> AMP + Diphosphate + Acetyl-CoA (R00235, EC 6.2.1.1). Catalysed by acetyl-CoA synthetase: ACSS2 (123622410), ACSS1 (123622585).
- Propanoyl-CoA + Acetyl-CoA <=> 2-Methylacetoacetyl-CoA. Propanoyl-CoA + Acetyl-CoA <=> CoA + 2-Methylacetoacetyl-CoA (R00927, EC 2.3.1.16). Catalysed by acetyl-CoA acyltransferase 2: ACAA2; acetyl-CoA acyltransferase: HADHB; acetyl-CoA acyltransferase 1: ACAA1.
- cis-beta-D-Glucosyl-2-hydroxycinnamate <=> cis-2-Hydroxycinnamate. cis-beta-D-Glucosyl-2-hydroxycinnamate + H2O <=> cis-2-Hydroxycinnamate + D-Glucose (R04998, EC 3.2.1.21). Catalysed by beta-glucosidase: 123636509.
- Acetaldehyde <=> Acetate. Acetaldehyde + NADP+ + H2O <=> Acetate + NADPH + H+ (R00711, EC 1.2.1.5). Catalysed by aldehyde dehydrogenase (NAD(P)+): ALDH3B1 (123642824), 123642827, ALDH3A1 (123650577).
- Very-long-chain acyl-CoA + Malonyl-CoA <=> Very-long-chain 3-oxoacyl-CoA. Very-long-chain acyl-CoA + Malonyl-CoA <=> Very-long-chain 3-oxoacyl-CoA + CO2 + CoA (R10825, EC 2.3.1.199). Catalysed by elongation of very long chain fatty acids protein 6: ELOVL6 (123627757); elongation of very long chain fatty acids protein 2: ELOVL2 (123638774); elongation of very long chain fatty acids protein 5: ELOVL5 (123632961); elongation of very long chain fatty acids protein 1: ELOVL1 (123634248); elongation of very long chain fatty acids protein 3: ELOVL3 (123649723); elongation of very long chain fatty acids protein 4: ELOVL4 (123633022); elongation of very long chain fatty acids protein 7: ELOVL7 (123648252).
- Malonyl-CoA <=> Dodecanoyl-[acyl-carrier protein]. Malonyl-CoA + Acetyl-CoA <=> Dodecanoyl-[acyl-carrier protein] (R11671). Catalysed by [acyl-carrier-protein] S-malonyltransferase: MCAT.
- 4-Hydroxybenzoate + all-trans-Nonaprenyl diphosphate <=> 3-Nonaprenyl-4-hydroxybenzoate. all-trans-Nonaprenyl diphosphate + 4-Hydroxybenzoate <=> Diphosphate + 3-Nonaprenyl-4-hydroxybenzoate (R07273, EC 2.5.1.39). Catalysed by 4-hydroxybenzoate polyprenyltransferase: COQ2.
- (9Z,12Z,15Z)-Octadecatrienoic acid <=> Stearidonic acid. (9Z,12Z,15Z)-Octadecatrienoic acid + Reduced acceptor + Oxygen <=> Stearidonic acid + Acceptor + 2 H2O (R07861, EC 1.14.19.-). Catalysed by acyl-CoA 6-desaturase (Delta-6 desaturase): FADS2 (123641268).
- L-Aspartate <=> Oxaloacetate. L-Aspartate + 2-Oxoglutarate <=> Oxaloacetate + L-Glutamate (R00355, EC 2.6.1.1). Catalysed by aspartate aminotransferase, cytoplasmic: GOT1L1, GOT1; aspartate aminotransferase, mitochondrial: GOT2, 123628641.
- Pyruvate <=> Phosphoenolpyruvate. ATP + Pyruvate <=> ADP + Phosphoenolpyruvate (R00200, EC 2.7.1.40). Catalysed by pyruvate kinase: PKM (123623785); pyruvate kinase isozymes R/L: PKLR (123634068).
- Pyruvate <=> Acetyl-CoA. Pyruvate + CoA + NAD+ <=> Acetyl-CoA + CO2 + NADH + H+ (R00209, EC 1.2.1.104). Catalysed by pyruvate dehydrogenase E1 component subunit alpha: PDHA2 (123627225); pyruvate dehydrogenase E1 component subunit beta: PDHB (123623528); dihydrolipoyl dehydrogenase: DLD; pyruvate dehydrogenase E2 component (dihydrolipoyllysine-residue acetyltransferase): DLAT (123641695).
